Lipid Metabolism in an organism or community that the file does not name
Subsystem of Mergem of iABA974 (mergem v1.1.0) (AzizBenA/iABA974_SoF1_GEM), a genome-scale metabolic model of an organism or community that the file does not name. It holds 4 reactions and 2 genes.
The model file names no subsystems; reactions are grouped by the subsystem or pathway that their identifiers have in BiGG, VMH, KEGG or MetaCyc, so a group may be only a fragment of its pathway.

reaction | equation | compartment | EC | gene rule | PMID
3R-3-Hydroxybutanoyl-acyl-carrier-protein hydro-lyase | R-3-Hydroxybutanoyl-acyl-carrier protein <=> But-2-enoyl-[acyl-carrier protein] + H2O | cytosol | - | - | -
3R-3-Hydroxybutanoyl-acyl-carrier protein NADP oxidoreductase | NADP+ + R-3-Hydroxybutanoyl-acyl-carrier protein <=> Acetoacetyl-ACP + H+ + NADPH | cytosol | - | AAFOLC_20235 | -
Transport by Glut-5 Transporter into Extracellular Space | D-Glucarate [extracellular space] <=> D-Glucarate [cytosol] | several | - | - | -
Glycerol kinase (reversible) | ATP + Glycerol => ADP + Glycerol 3-phosphate + H+ | cytosol | 2.7.1.30 | AAFOLC_08115 | -

Genes: AAFOLC_20235, AAFOLC_08115